Lysine metabolism in Bacteroides vulgatus ERR2230086
Subsystem of AGORA2 Bacteroides vulgatus ERR2230086, a genome-scale metabolic model of Bacteroides vulgatus ERR2230086, version 2.01. It holds 7 reactions and 7 genes.

1. L,L-diaminopimelate aminotransferase, EC 2.6.1.83
   LL-2,6-Diaminoheptanedioate + 2-Oxoglutarate <-> L-glutamate + H2O + H+ + 2,3,4,5-Tetrahydrodipicolinate  (cytosol)
   Genes: ERR2230086.contigs.RAST.CDS.736 or ERR2230086.contigs.RAST.CDS.245

2. diaminopimelate epimerase, EC 5.1.1.7
   LL-2,6-Diaminoheptanedioate <-> meso-2,6-Diaminoheptanedioate  (cytosol)
   Genes: ERR2230086.contigs.RAST.CDS.370 or ERR2230086.contigs.RAST.CDS.244 or ERR2230086.contigs.RAST.CDS.735

3. diaminopimelate decarboxylase, EC 4.1.1.20
   meso-2,6-Diaminoheptanedioate + H+ -> CO2 + L-lysine  (cytosol)
   Genes: ERR2230086.contigs.RAST.CDS.3809

4. Lysine 2,3-aminomutase (EC 5.4.3.2)
   L-lysine <-> (3S)-3,6-Diaminohexanoate  (cytosol)
   Genes: ERR2230086.contigs.RAST.CDS.3973

5. dihydrodipicolinate synthase, EC 4.3.3.7
   L-Aspartate 4-semialdehyde + Pyruvate -> 2,3-Dihydrodipicolinate + 2 H2O + H+  (cytosol)

6. dihydrodipicolinate reductase (NADPH), EC 1.3.1.26
   2,3-Dihydrodipicolinate + H+ + NADPH -> NADP+ + 2,3,4,5-Tetrahydrodipicolinate  (cytosol)

7. L-2-Amino-6-oxopimelate conversion to 2,3,4,5-Tetrahydrodipicolinate (spontaneous)
   L-2-Amino-6-oxopimelate -> H2O + H+ + 2,3,4,5-Tetrahydrodipicolinate  (cytosol)